2702.455 (emmamglass/bacterialvaginosis_interactions): Lysine biosynthesis
Organism: Gardnerella vaginalis
4 reactions and 8 genes.
The model file names no subsystems; reactions are grouped by the subsystem or pathway that their identifiers have in BiGG, VMH, KEGG or MetaCyc, so a group may be only a fragment of its pathway.
The model names genes by KEGG entries, such as blo:BL1356. These are probably homologs, not this organism's own genes.

- meso-2,6-Diaminopimelate + UDP-N-acetylmuramoyl-L-alanyl-D-glutamate + ATP -> UDP-N-acetylmuramoyl-L-alanyl-D-gamma-glutamyl-meso-2-6-diaminopimelate + ADP + Phosphate + H+ in the cytosol. Udp-N-Acetylmuramoyl-L-Alanyl-D-Glutamate:(L)-Meso-2,6-Diaminoheptanedioate Gamma-Ligase (Adp-Forming) (EC 6.3.2.13), encoded by blo:BL1356 or pacd:EGX94_09825 or smur:BWP33_05770 or mfi:DSM1535_2423.
- Ala-Ala + UDP-N-acetylmuramoyl-L-alanyl-D-gamma-glutamyl-meso-2-6-diaminopimelate + ATP <-> Phosphate + UDP-N-acetylmuramoyl-L-alanyl-D-glutamyl-6-carboxy-L-lysyl-D-alanyl- D-alanine + ADP + H+ in the cytosol. UDP-N-acetylmuramoyl-L-alanyl-D-glutamyl-meso-2,6-diaminopimeloyl-D-alanyl-D-alanine synthetase (EC 6.3.2.10, 6.3.2.15), encoded by slac:SKTS_14590 or gva:HMPREF0424_1105.
- N-Succinyl-L-2,6-diaminopimelate + H2O <-> Succinate + LL-2,6-Diaminopimelate in the cytosol. N-Succinyl-LL-2,6-diaminoheptanedioate amidohydrolase (EC 3.5.1.18), encoded by sgo:SGO_0459.
- N-acetyl-LL-2,6-diaminopimelate + 2-Oxoglutarate <-> L-2-Acetamido-6-oxopimelate + L-Glutamate in the cytosol. Acetyl-L,L-diaminopimelate aminotransferase (EC 2.6.1.-), encoded by sale:EPH95_01990.